Cysteine Metabolism in an organism or community that the file does not name
Subsystem of SRR9220187.asm1 (Gibbons-Lab/2021_microbiome_course_data), a genome-scale metabolic model of an organism or community that the file does not name. It holds 17 reactions and 15 genes.
The model file names no subsystems; reactions are grouped by the subsystem or pathway that their identifiers have in BiGG, VMH, KEGG or MetaCyc, so a group may be only a fragment of its pathway.

1. 3-sulfino-alanine transaminase (irreversible), EC 2.6.1.1
   3-Sulfino-L-alanine + 2-Oxoglutarate + H+ <=> 3-Sulfinopyruvate + L-Glutamate  (cytosol)
   Genes: k141_3_29 or k141_77_15

2. Alanyl aminopeptidase (cys-gly), EC 3.4.11.1, 3.4.11.2, 3.4.11.23, 3.4.13.-, 3.4.13.18
   Cys Gly + H2O => L-Cysteine + Glycine  (cytosol)
   Genes: k141_140_57 or k141_178_16 or k141_23_29

3. Cysteine Desulfhydrase, EC 4.4.1.1, 4.4.1.28, 4.4.1.8
   L-Cysteine + H2O => Hydrogen sulfide + Ammonium + Pyruvate  (cytosol)
   Genes: k141_140_12 or k141_5_52 or k141_77_3

4. Cysteine synthase, EC 2.5.1.47, 2.5.1.65
   O-Acetyl-L-serine + Hydrogen sulfide => Acetate + L-Cysteine + H+  (cytosol)
   Genes: k141_36_17 or k141_77_4

5. Cysteine desulfurase
   L-Cysteine <=> L-Alanine + Sulfur  (cytosol)
   Genes: k141_140_57

6. Cysteine transaminase, EC 2.6.1.1, 2.6.1.3
   2-Oxoglutarate + L-Cysteine => L-Glutamate + Mercaptopyruvate  (cytosol)
   Genes: k141_3_29 or k141_77_15

7. Cysteine synthase, EC 2.5.1.47, 2.5.1.65
   O-Acetyl-L-serine + Hydrogen sulfide => Acetate + L-Cysteine + H+  (cytosol)
   Genes: k141_36_17

8. ASPA2
   3-Sulfino-L-alanine + 2-Oxoglutarate + H+ => 3-Sulfinopyruvate + L-Glutamate  (cytosol)
   Genes: k141_3_29

9. Sulfate adenyltransferase, EC 2.7.7.4
   ATP + GTP + H2O + Sulfate => Adenosine 5'-phosphosulfate + GDP + Phosphate + Diphosphate  (cytosol)
   Genes: k141_25_35

10. Adenylyl-sulfate kinase, EC 2.7.1.25
   Adenosine 5'-phosphosulfate + ATP => ADP + H+ + 3'-Phosphoadenylyl sulfate  (cytosol)
   Genes: k141_25_35

11. Phosphoadenylyl-sulfate reductase (thioredoxin), EC 1.8.4.8
   3'-Phosphoadenylyl sulfate + Reduced thioredoxin => 2 H+ + Adenosine 3',5'-bisphosphate + Sulfite + Oxidized thioredoxin  (cytosol)
   Genes: k141_12_48

12. 3',5'-bisphosphate nucleotidase, EC 3.1.3.7, 3.1.3.97
   H2O + Adenosine 3',5'-bisphosphate => AMP + Phosphate  (cytosol)
   Genes: k141_126_50

13. Sulfite reductase (NADPH2), EC 1.8.1.2
   5 H+ + 3 NADPH + Sulfite => 3 H2O + Hydrogen sulfide + 3 NADP+  (cytosol)
   Genes: k141_72_27

14. Serine O-acetyltransferase, EC 2.3.1.30
   Acetyl-CoA + L-Serine <=> O-Acetyl-L-serine + CoA  (cytosol)
   Genes: k141_104_5

15. Cysteine synthase  Thiosulfate, EC 2.5.1.47, 2.5.1.49, 4.2.99.8
   O-Acetyl-L-serine + Reduced thioredoxin + Thiosulfate => Acetate + L-Cysteine + H+ + Sulfite + Oxidized thioredoxin  (cytosol)
   Genes: k141_36_17

16. O-acetyl-L-serine sulfhydrylase, EC 2.5.1.47
   O-Acetyl-L-serine + Thiosulfate => Acetate + S-Sulfo-L-cysteine  (cytosol)
   Genes: k141_36_17 or k141_77_3 or k141_77_4

17. S-sulfo-L-cysteine sulfite lyase
   2 Reduced glutathione + S-Sulfo-L-cysteine => L-Cysteine + Oxidized glutathione + H+ + Sulfite  (cytosol)